Cardiolipin Biosynthesis CL(18:0/22:6(4Z,7Z,10Z,13Z,16Z,19Z)/16:1(9Z)/16:1(9Z)) (SMP0028380, PW029257)

Organism: Homo sapiens
Category: Metabolic

Description:
Cardiolipin (CL) is an important component of the inner mitochondrial membrane where it constitutes about 20% of the total lipid composition. It is essential for the optimal function of numerous enzymes that are involved in mitochondrial energy metabolism. (Wikipedia) Cardiolipin biosynthesis occurs mainly in the mitochondria, but there also exists an alternative synthesis route for CDP-diacylglycerol that takes place in the endoplasmic reticulum. This second route may supplement this pathway. All membrane-localized enzymes are coloured dark green in the image. First, dihydroxyacetone phosphate (or glycerone phosphate) from glycolysis is used by the cytosolic enzyme glycerol-3-phosphate dehydrogenase [NAD(+)] to synthesize sn-glycerol 3-phosphate. Second, the mitochondrial outer membrane enzyme glycerol-3-phosphate acyltransferase esterifies an acyl-group to the sn-1 position of sn-glycerol 3-phosphate to form 1-acyl-sn-glycerol 3-phosphate (lysophosphatidic acid or LPA). Third, the enzyme 1-acyl-sn-glycerol-3-phosphate acyltransferase converts LPA into phosphatidic acid (PA or 1,2-diacyl-sn-glycerol 3-phosphate) by esterifying an acyl-group to the sn-2 position of the glycerol backbone. PA is then transferred to the inner mitochondrial membrane to continue cardiolipin synthesis. Fourth, magnesium-dependent phosphatidate cytidylyltransferase catalyzes the conversion of PA into CDP-diacylglycerol. Fifth, CDP-diacylglycerol--glycerol-3-phosphate 3-phosphatidyltransferase synthesizes phosphatidylglycerophosphate (PGP). Sixth, phosphatidylglycerophosphatase and protein-tyrosine phosphatase dephosphorylates PGP to form phosphatidylglycerol (PG). Last, cardiolipin synthase catalyzes the synthesis of cardiolipin by transferring a phosphatidyl group from a second CDP-diacylglycerol to PG. It requires a divalent metal cation cofactor.

Steps:
1. NADH + Dihydroxyacetone phosphate + Hydrogen Ion => NAD + Glycerol 3-phosphate; enzyme: Glycerol-3-phosphate dehydrogenase [NAD(+)], cytoplasmic (GPD1)
2. Stearoyl-CoA + Glycerol 3-phosphate => Coenzyme A + LPA(18:0/0:0); enzyme: Glycerol-3-phosphate acyltransferase 1, mitochondrial (GPAM)
3. Docosahexaenoyl-CoA + LPA(18:0/0:0) => Coenzyme A + PA(18:0/22:6(4Z,7Z,10Z,13Z,16Z,19Z)); enzyme: 1-acyl-sn-glycerol-3-phosphate acyltransferase epsilon (AGPAT5)
4. Cytidine triphosphate + PA(18:0/22:6(4Z,7Z,10Z,13Z,16Z,19Z)) => CDP-DG(18:0/22:6(4Z,7Z,10Z,13Z,16Z,19Z)) + Pyrophosphate; enzyme: Phosphatidate cytidylyltransferase 2 (CDS2); EC 2.7.7.41
5. CDP-DG(18:0/22:6(4Z,7Z,10Z,13Z,16Z,19Z)) + Glycerol 3-phosphate => Cytidine monophosphate + PGP(18:0/22:6(4Z,7Z,10Z,13Z,16Z,19Z)); enzyme: CDP-diacylglycerol--glycerol-3-phosphate 3-phosphatidyltransferase, mitochondrial (PGS1); EC 2.7.8.5
6. Water + PGP(18:0/22:6(4Z,7Z,10Z,13Z,16Z,19Z)) => PG(18:0/22:6(4Z,7Z,10Z,13Z,16Z,19Z)) + Phosphate; enzyme: Phosphatidylglycerophosphatase and protein-tyrosine phosphatase 1 (PTPMT1)
7. PG(18:0/22:6(4Z,7Z,10Z,13Z,16Z,19Z)) + CDP-DG(16:1(9Z)/16:1(9Z)) => Cytidine monophosphate + CL(18:0/22:6(4Z,7Z,10Z,13Z,16Z,19Z)/16:1(9Z)/16:1(9Z)); enzyme: Cardiolipin synthase (CRLS1)

Linked pathways:
Glycolysis via Dihydroxyacetone phosphate

Proteins:
Phosphatidate cytidylyltransferase 2 (CDS2, O95674); Cardiolipin synthase (CRLS1, Q9UJA2); CDP-diacylglycerol--glycerol-3-phosphate 3-phosphatidyltransferase, mitochondrial (PGS1, Q32NB8); Glycerol-3-phosphate acyltransferase 1, mitochondrial (GPAM, Q9HCL2); Glycerol-3-phosphate dehydrogenase [NAD(+)], cytoplasmic (GPD1, P21695); Phosphatidylglycerophosphatase and protein-tyrosine phosphatase 1 (PTPMT1, Q8WUK0); 1-acyl-sn-glycerol-3-phosphate acyltransferase epsilon (AGPAT5, Q9NUQ2)

Metabolites:
CDP-DG(16:1(9Z)/16:1(9Z)); CDP-DG(18:0/22:6(4Z,7Z,10Z,13Z,16Z,19Z)); CL(18:0/22:6(4Z,7Z,10Z,13Z,16Z,19Z)/16:1(9Z)/16:1(9Z)); Coenzyme A; Cytidine monophosphate; Cytidine triphosphate; Dihydroxyacetone phosphate; Docosahexaenoyl-CoA; Glycerol 3-phosphate; Hydrogen Ion; LPA(18:0/0:0); NAD; NADH; PA(18:0/22:6(4Z,7Z,10Z,13Z,16Z,19Z)); PG(18:0/22:6(4Z,7Z,10Z,13Z,16Z,19Z)); PGP(18:0/22:6(4Z,7Z,10Z,13Z,16Z,19Z)); Phosphate; Pyrophosphate; Stearoyl-CoA; Water

References:
PMID 16678169, PMID 21173190, PMID 22409430, PMID 18238778, PMID 16460752, PMID 24549054, PMID 7772607, PMID 14702039, PMID 17974005